Cardiolipin Biosynthesis CL(16:0/18:1(9Z)/18:0/16:0) (SMP0092685, PW093706)

Organism: Rattus norvegicus
Category: Metabolic

Description:
Cardiolipin (CL) is an important component of the inner mitochondrial membrane where it constitutes about 20% of the total lipid composition. It is essential for the optimal function of numerous enzymes that are involved in mitochondrial energy metabolism (Wikipedia). Cardiolipin biosynthesis occurs mainly in the mitochondria, but there also exists an alternative synthesis route for CDP-diacylglycerol that takes place in the endoplasmic reticulum. This second route may supplement this pathway. All membrane-localized enzymes are coloured dark green in the image. First, dihydroxyacetone phosphate (or glycerone phosphate) from glycolysis is used by the cytosolic enzyme glycerol-3-phosphate dehydrogenase [NAD(+)] to synthesize sn-glycerol 3-phosphate. Second, the mitochondrial outer membrane enzyme glycerol-3-phosphate acyltransferase esterifies an acyl-group to the sn-1 position of sn-glycerol 3-phosphate to form 1-acyl-sn-glycerol 3-phosphate (lysophosphatidic acid or LPA). Third, the enzyme 1-acyl-sn-glycerol-3-phosphate acyltransferase converts LPA into phosphatidic acid (PA or 1,2-diacyl-sn-glycerol 3-phosphate) by esterifying an acyl-group to the sn-2 position of the glycerol backbone. PA is then transferred to the inner mitochondrial membrane to continue cardiolipin synthesis. Fourth, magnesium-dependent phosphatidate cytidylyltransferase catalyzes the conversion of PA into CDP-diacylglycerol. Fifth, CDP-diacylglycerol--glycerol-3-phosphate 3-phosphatidyltransferase synthesizes phosphatidylglycerophosphate (PGP). Sixth, phosphatidylglycerophosphatase and protein-tyrosine phosphatase dephosphorylates PGP to form phosphatidylglycerol (PG). Last, cardiolipin synthase catalyzes the synthesis of cardiolipin by transferring a phosphatidyl group from a second CDP-diacylglycerol to PG. It requires a divalent metal cation cofactor.

Steps:
1. NADH + Dihydroxyacetone phosphate + Hydrogen Ion => NAD + Glycerol 3-phosphate; catalysed by Glycerol-3-phosphate dehydrogenase [NAD(+)], cytoplasmic (Gpd1l)
2. Palmityl-CoA + Glycerol 3-phosphate => Coenzyme A + LPA(16:0/0:0); catalysed by Glycerol-3-phosphate acyltransferase 2, mitochondrial (Gpat2)
3. Oleoyl-CoA + LPA(16:0/0:0) => Coenzyme A + PA(16:0/18:1(9Z)); catalysed by 1-acylglycerol-3-phosphate O-acyltransferase 1
4. Transport: PA(16:0/18:1(9Z)) [Mitochondrial Outer Membrane] => PA(16:0/18:1(9Z)) [Mitochondrial Inner Membrane]
5. PA(16:0/18:1(9Z)) + Cytidine triphosphate => CDP-DG(16:0/18:1(9Z)) + Pyrophosphate; catalysed by Phosphatidate cytidylyltransferase (Cds2); EC 2.7.7.41
6. CDP-DG(16:0/18:1(9Z)) + Glycerol 3-phosphate => Cytidine monophosphate + PGP(16:0/18:1(9Z)); catalysed by CDP-diacylglycerol--glycerol-3-phosphate 3-phosphatidyltransferase (Pgs1); EC 2.7.8.5
7. Water + PGP(16:0/18:1(9Z)) => PG(16:0/18:1(9Z)) + Phosphate; catalysed by Phosphatidylglycerophosphatase and protein-tyrosine phosphatase 1 (Ptpmt1)
8. PG(16:0/18:1(9Z)) + CDP-DG(18:0/16:0) => Cytidine monophosphate + CL(16:0/18:1(9Z)/18:0/16:0); catalysed by Cardiolipin synthase (CMP-forming) (Crls1)

Linked pathways:
Glycolysis via Dihydroxyacetone phosphate

Proteins:
Phosphatidate cytidylyltransferase (Cds2, G3V8W2); Phosphatidylglycerophosphatase and protein-tyrosine phosphatase 1 (Ptpmt1, G3V7B6); CDP-diacylglycerol--glycerol-3-phosphate 3-phosphatidyltransferase (Pgs1, D4A5W8); Cardiolipin synthase (CMP-forming) (Crls1, Q5U2V5); Glycerol-3-phosphate dehydrogenase [NAD(+)] (Gpd1l, D3ZAP9); Glycerol-3-phosphate acyltransferase 2, mitochondrial (Gpat2, D3ZI76); 1-acylglycerol-3-phosphate O-acyltransferase 1

Metabolites:
CDP-DG(16:0/18:1(9Z)); CDP-DG(18:0/16:0); CL(16:0/18:1(9Z)/18:0/16:0); Coenzyme A; Cytidine monophosphate; Cytidine triphosphate; Dihydroxyacetone phosphate; Glycerol 3-phosphate; Hydrogen Ion; LPA(16:0/0:0); NAD; NADH; Oleoyl-CoA; PA(16:0/18:1(9Z)); PG(16:0/18:1(9Z)); PGP(16:0/18:1(9Z)); Palmityl-CoA; Phosphate; Pyrophosphate; Water